reduced_model_S8 (LewisLabUCSD/iCHO3K): ROS DETOXIFICATION
Organism: an organism or community that the file does not name
3 reactions and 2 genes.

- 2 hydrogen peroxide -> 2 h2o + o2 in the cytosol. hydrogen-peroxide:hydrogen-peroxide oxidoreductase EC:1.11.1.6 (EC 1.11.1.21), encoded by Cat.
- 2 hydrogen peroxide -> 2 h2o + o2 in the mitochondrion. catalase (EC 1.11.1.21, 1.11.1.6), encoded by Cat.
- 2 H+ + 2 superoxide anion -> o2 + hydrogen peroxide in the mitochondrion. superoxide dismutase (EC 1.15.1.1), encoded by Sod2.